Fatty acid synthesis in Salmonella enterica subsp enterica serovar Bareilly str 07 0873
Subsystem of AGORA2 Salmonella enterica subsp enterica serovar Bareilly str 07 0873, a genome-scale metabolic model of Salmonella enterica subsp enterica serovar Bareilly str 07 0873, version 2.01. It holds 131 reactions and 12 genes.

reaction | equation | compartment | EC | gene rule | PMID
3OAS2M3: 2-methylpropionyl-ACPmalonyl-[acyl-carrier-protein] C-acyltransferase (decarboxylating) | 2-methylpropionyl-ACP,isobutyryl-ACP + H+ + Malonyl-[acyl-carrier protein] => 4-methyl-3-oxo-pentanoyl-ACP + acyl carrier protein + CO2 | cytosol | 2.3.1.41 | L091_RS0102355 and L091_RS0102335 | -
3OAR4M5: 4-methyl-3-oxo-pentanoyl-ACPNADP+ oxidoreductase | 4-methyl-3-oxo-pentanoyl-ACP + H+ + NADPH <=> 4-methyl-3-hydroxy-pentanoyl-ACP + NADP+ | cytosol | 1.1.1.100 | L091_RS0102345 or L091_RS0103865 | -
3OAS3M4: 3-methylbutanoyl-ACPmalonyl-[acyl-carrier-protein] C-acyltransferase (decarboxylating) | 3-methylbutanoyl-ACP,isovaleryl-ACP + H+ + Malonyl-[acyl-carrier protein] => 5-methyl-3-oxo-hexanoyl-ACP + acyl carrier protein + CO2 | cytosol | 2.3.1.41 | L091_RS0102335 and L091_RS0102355 | -
3OAR5M6: 5-methyl-3-oxo-hexanoyl-ACPNADP+ oxidoreductase | 5-methyl-3-oxo-hexanoyl-ACP + H+ + NADPH <=> 5-methyl-3-hydroxy-hexanoyl-ACP + NADP+ | cytosol | 1.1.1.100 | L091_RS0102345 or L091_RS0103865 | -
3HAD5M6: 5-methyl-3-hydroxy-hexanoyl-ACP hydro-lyase | 5-methyl-3-hydroxy-hexanoyl-ACP => 5-methyl-trans-hex-2-enoyl-ACP + H2O | cytosol | 4.2.1.59 | - | -
EAR5M6x: 5-methyl-trans-hex-2-enoyl-ACPNAD+ oxidoreductase (A-specific) | 5-methyl-trans-hex-2-enoyl-ACP + H+ + NADH => 5-methyl-hexanoyl-ACP + NAD+ | cytosol | 1.3.1.9 | L091_RS0121205 | -
3OAS5M6: 5-methyl-hexanoyl-ACPmalonyl-[acyl-carrier-protein] C-acyltransferase (decarboxylating) | 5-methyl-hexanoyl-ACP + H+ + Malonyl-[acyl-carrier protein] => 7-methyl-3-oxo-octanoyl-ACP + acyl carrier protein + CO2 | cytosol | 2.3.1.41 | L091_RS0102335 and L091_RS0102355 | -
3OAR7M8: 7-methyl-3-oxo-octanoyl-ACPNADP+ oxidoreductase | 7-methyl-3-oxo-octanoyl-ACP + H+ + NADPH <=> 7-methyl-3-hydroxy-octanoyl-ACP + NADP+ | cytosol | 1.1.1.100 | L091_RS0103865 or L091_RS0102345 | -
3HAD7M8: 7-methyl-3-hydroxy-octanoyl-ACP hydro-lyase | 7-methyl-3-hydroxy-octanoyl-ACP => 7-methyl-trans-oct-2-enoyl-ACP + H2O | cytosol | 4.2.1.59 | - | -
EAR7M8x: 7-methyl-trans-oct-2-enoyl-ACPNAD+ oxidoreductase (A-specific) | 7-methyl-trans-oct-2-enoyl-ACP + H+ + NADH => 7-methyl-octanoyl-ACP + NAD+ | cytosol | 1.3.1.9 | L091_RS0121205 | -
3OAS7M8: 7-methyl-octanoyl-ACPmalonyl-[acyl-carrier-protein] C-acyltransferase (decarboxylating) | 7-methyl-octanoyl-ACP + H+ + Malonyl-[acyl-carrier protein] => 9-methyl-3-oxo-decanoyl-ACP + acyl carrier protein + CO2 | cytosol | 2.3.1.41 | L091_RS0102335 and L091_RS0102355 | -
3OAR9M10: 9-methyl-3-oxo-decanoyl-ACPNADP+ oxidoreductase | 9-methyl-3-oxo-decanoyl-ACP + H+ + NADPH <=> 9-methyl-3-hydroxy-decanoyl-ACP + NADP+ | cytosol | 1.1.1.100 | L091_RS0103865 or L091_RS0102345 | -
3HAD9M10: 9-methyl-3-hydroxy-decanoyl-ACP hydro-lyase | 9-methyl-3-hydroxy-decanoyl-ACP => 9-methyl-trans-dec-2-enoyl-ACP + H2O | cytosol | 4.2.1.59 | - | -
EAR9M10x: 9-methyl-trans-dec-2-enoyl-ACPNAD+ oxidoreductase (A-specific) | 9-methyl-trans-dec-2-enoyl-ACP + H+ + NADH => 9-methyl-decanoyl-ACP + NAD+ | cytosol | 1.3.1.9 | L091_RS0121205 | -
3OAS9M10: 9-methyl-decanoyl-ACPmalonyl-[acyl-carrier-protein] C-acyltransferase (decarboxylating) | 9-methyl-decanoyl-ACP + H+ + Malonyl-[acyl-carrier protein] => 11-methyl-3-oxo-dodecanoyl-ACP + acyl carrier protein + CO2 | cytosol | 2.3.1.41 | L091_RS0102355 and L091_RS0102335 | -
3OAR11M12: 11-methyl-3-oxo-dodecanoyl-ACPNADP+ oxidoreductase | 11-methyl-3-oxo-dodecanoyl-ACP + H+ + NADPH <=> 11-methyl-3-hydroxy-dodecanoyl-ACP + NADP+ | cytosol | 1.1.1.100 | L091_RS0103865 or L091_RS0102345 | -
3HAD11M12: 11-methyl-3-hydroxy-dodecanoyl-ACP hydro-lyase | 11-methyl-3-hydroxy-dodecanoyl-ACP => 11-methyl-trans-dodec-2-enoyl-ACP + H2O | cytosol | 4.2.1.59 | - | -
EAR11M12x: 11-methyl-trans-dodec-2-enoyl-ACPNAD+ oxidoreductase (A-specific) | 11-methyl-trans-dodec-2-enoyl-ACP + H+ + NADH => 11-methyl-dodecanoyl-ACP + NAD+ | cytosol | 1.3.1.9 | L091_RS0121205 | -
3OAS11M12: 11-methyl-dodecanoyl-ACPmalonyl-[acyl-carrier-protein] C-acyltransferase (decarboxylating) | 11-methyl-dodecanoyl-ACP + H+ + Malonyl-[acyl-carrier protein] => 13-methyl-3-oxo-tetra-decanoyl-ACP + acyl carrier protein + CO2 | cytosol | 2.3.1.41 | L091_RS0102335 and L091_RS0102355 | -
3OAR13M14: 13-methyl-3-oxo-tetra-decanoyl-ACPNADP+ oxidoreductase | 13-methyl-3-oxo-tetra-decanoyl-ACP + H+ + NADPH <=> 13-methyl-3-hydroxy-tetra-decanoyl-ACP + NADP+ | cytosol | 1.1.1.100 | L091_RS0102345 or L091_RS0103865 | -
3HAD13M14: 13-methyl-3-hydroxy-tetra-decanoyl-ACP hydro-lyase | 13-methyl-3-hydroxy-tetra-decanoyl-ACP => 13-methyl-trans-tetra-dec-2-enoyl-ACP + H2O | cytosol | 4.2.1.59 | - | -
EAR13M14x: 13-methyl-trans-tetra-dec-2-enoyl-ACPNAD+ oxidoreductase (A-specific) | 13-methyl-trans-tetra-dec-2-enoyl-ACP + H+ + NADH => 13-methyl-tetra-decanoyl-ACP + NAD+ | cytosol | 1.3.1.9 | L091_RS0121205 | -
3OAS13M14: 13-methyl-tetra-decanoyl-ACPmalonyl-[acyl-carrier-protein] C-acyltransferase (decarboxylating) | 13-methyl-tetra-decanoyl-ACP + H+ + Malonyl-[acyl-carrier protein] => 15-methyl-3-oxo-hexa-decanoyl-ACP + acyl carrier protein + CO2 | cytosol | 2.3.1.41 | L091_RS0102355 and L091_RS0102335 | -
3OAR15M16: 15-methyl-3-oxo-hexa-decanoyl-ACPNADP+ oxidoreductase | 15-methyl-3-oxo-hexa-decanoyl-ACP + H+ + NADPH <=> 15-methyl-3-hydroxy-hexa-decanoyl-ACP + NADP+ | cytosol | 1.1.1.100 | L091_RS0103865 or L091_RS0102345 | -
3HAD15M16: 15-methyl-3-hydroxy-hexa-decanoyl-ACP hydro-lyase | 15-methyl-3-hydroxy-hexa-decanoyl-ACP => 15-methyl-trans-hexa-dec-2-enoyl-ACP + H2O | cytosol | 4.2.1.59 | - | -
EAR15M16x: 15-methyl-trans-hexa-dec-2-enoyl-ACPNAD+ oxidoreductase (A-specific) | 15-methyl-trans-hexa-dec-2-enoyl-ACP + H+ + NADH => 15-methyl-hexa-decanoyl-ACP + NAD+ | cytosol | 1.3.1.9 | L091_RS0121205 | -
3OAS4M3O6: 4-methyl-3-oxo-hexanoyl-ACPmalonyl-[acyl-carrier-protein] C-acyltransferase (decarboxylating) | 2-methylbutanoyl-ACP,2-methylbutyryl-ACP + H+ + Malonyl-[acyl-carrier protein] => 4-methyl-3-oxo-hexanoyl-ACP + acyl carrier protein + CO2 | cytosol | 2.3.1.41 | L091_RS0102335 and L091_RS0102355 | -
3OAR4M6: 4-methyl-3-oxo-hexanoyl-ACPNADP+ oxidoreductase | 4-methyl-3-oxo-hexanoyl-ACP + H+ + NADPH <=> 4-methyl-3-hydroxy-hexanoyl-ACP + NADP+ | cytosol | 1.1.1.100 | L091_RS0102345 or L091_RS0103865 | -
3HAD4M6: 4-methyl-3-hydroxy-hexanoyl-ACP hydro-lyase | 4-methyl-3-hydroxy-hexanoyl-ACP => 4-methyl-trans-hex-2-enoyl-ACP + H2O | cytosol | 4.2.1.59 | - | -
EAR4M6x: 4-methyl-trans-hex-2-enoyl-ACPNAD+ oxidoreductase (A-specific) | 4-methyl-trans-hex-2-enoyl-ACP + H+ + NADH => 4-methyl-hexanoyl-ACP + NAD+ | cytosol | 1.3.1.9 | L091_RS0121205 | -
3OAS4M6: 4-methyl-hexanoyl-ACPmalonyl-[acyl-carrier-protein] C-acyltransferase (decarboxylating) | 4-methyl-hexanoyl-ACP + H+ + Malonyl-[acyl-carrier protein] => 6-methyl-3-oxo-octanoyl-ACP + acyl carrier protein + CO2 | cytosol | 2.3.1.41 | L091_RS0102335 and L091_RS0102355 | -
3OAR6M8: 6-methyl-3-oxo-octanoyl-ACPNADP+ oxidoreductase | 6-methyl-3-oxo-octanoyl-ACP + H+ + NADPH <=> 6-methyl-3-hydroxy-octanoyl-ACP + NADP+ | cytosol | 1.1.1.100 | L091_RS0102345 or L091_RS0103865 | -
3HAD6M8: 6-methyl-3-hydroxy-octanoyl-ACP hydro-lyase | 6-methyl-3-hydroxy-octanoyl-ACP => 6-methyl-trans-oct-2-enoyl-ACP + H2O | cytosol | 4.2.1.59 | - | -
EAR6M8x: 6-methyl-trans-oct-2-enoyl-ACPNAD+ oxidoreductase (A-specific) | 6-methyl-trans-oct-2-enoyl-ACP + H+ + NADH => 6-methyl-octanoyl-ACP + NAD+ | cytosol | 1.3.1.9 | L091_RS0121205 | -
3OAS6M8: 6-methyl-octanoyl-ACPmalonyl-[acyl-carrier-protein] C-acyltransferase (decarboxylating) | 6-methyl-octanoyl-ACP + H+ + Malonyl-[acyl-carrier protein] => 8-methyl-3-oxo-decanoyl-ACP + acyl carrier protein + CO2 | cytosol | 2.3.1.41 | L091_RS0102355 and L091_RS0102335 | -
3OAR8M10: 8-methyl-3-oxo-decanoyl-ACPNADP+ oxidoreductase | 8-methyl-3-oxo-decanoyl-ACP + H+ + NADPH <=> 8-methyl-3-hydroxy-decanoyl-ACP + NADP+ | cytosol | 1.1.1.100 | L091_RS0103865 or L091_RS0102345 | -
3HAD8M10: 8-methyl-3-hydroxy-decanoyl-ACP hydro-lyase | 8-methyl-3-hydroxy-decanoyl-ACP => 8-methyl-trans-dec-2-enoyl-ACP + H2O | cytosol | 4.2.1.59 | - | -
EAR8M10x: 8-methyl-trans-dec-2-enoyl-ACPNAD+ oxidoreductase (A-specific) | 8-methyl-trans-dec-2-enoyl-ACP + H+ + NADH => 8-methyl-decanoyl-ACP + NAD+ | cytosol | 1.3.1.9 | L091_RS0121205 | -
3OAS8M10: 8-methyl-decanoyl-ACPmalonyl-[acyl-carrier-protein] C-acyltransferase (decarboxylating) | 8-methyl-decanoyl-ACP + H+ + Malonyl-[acyl-carrier protein] => 10-methyl-3-oxo-dodecanoyl-ACP + acyl carrier protein + CO2 | cytosol | 2.3.1.41 | L091_RS0102355 and L091_RS0102335 | -
3OAR10M12: 10-methyl-3-oxo-dodecanoyl-ACPNADP+ oxidoreductase | 10-methyl-3-oxo-dodecanoyl-ACP + H+ + NADPH <=> 10-methyl-3-hydroxy-dodecanoyl-ACP + NADP+ | cytosol | 1.1.1.100 | L091_RS0102345 or L091_RS0103865 | -
3HAD10M12: 10-methyl-3-hydroxy-dodecanoyl-ACP hydro-lyase | 10-methyl-3-hydroxy-dodecanoyl-ACP => 10-methyl-trans-dodec-2-enoyl-ACP + H2O | cytosol | 4.2.1.59 | - | -
EAR10M12x: 10-methyl-trans-dodec-2-enoyl-ACPNAD+ oxidoreductase (A-specific) | 10-methyl-trans-dodec-2-enoyl-ACP + H+ + NADH => 10-methyl-dodecanoyl-ACP + NAD+ | cytosol | 1.3.1.9 | L091_RS0121205 | -
3OAS10M12: 10-methyl-dodecanoyl-ACPmalonyl-[acyl-carrier-protein] C-acyltransferase (decarboxylating) | 10-methyl-dodecanoyl-ACP + H+ + Malonyl-[acyl-carrier protein] => 12-methyl-3-oxo-tetra-decanoyl-ACP + acyl carrier protein + CO2 | cytosol | 2.3.1.41 | L091_RS0102335 and L091_RS0102355 | -
3OAR12M14: 12-methyl-3-oxo-tetra-decanoyl-ACPNADP+ oxidoreductase | 12-methyl-3-oxo-tetra-decanoyl-ACP + H+ + NADPH <=> 12-methyl-3-hydroxy-tetra-decanoyl-ACP + NADP+ | cytosol | 1.1.1.100 | L091_RS0102345 or L091_RS0103865 | -
3HAD12M14: 12-methyl-3-hydroxy-tetra-decanoyl-ACP hydro-lyase | 12-methyl-3-hydroxy-tetra-decanoyl-ACP => 12-methyl-trans-tetra-dec-2-enoyl-ACP + H2O | cytosol | 4.2.1.59 | - | -
EAR12M14x: 12-methyl-trans-tetra-dec-2-enoyl-ACPNAD+ oxidoreductase (A-specific) | 12-methyl-trans-tetra-dec-2-enoyl-ACP + H+ + NADH => 12-methyl-tetra-decanoyl-ACP + NAD+ | cytosol | 1.3.1.9 | L091_RS0121205 | -
3OAS12M14: 12-methyl-tetra-decanoyl-ACPmalonyl-[acyl-carrier-protein] C-acyltransferase (decarboxylating) | 12-methyl-tetra-decanoyl-ACP + H+ + Malonyl-[acyl-carrier protein] => 14-methyl-3-oxo-hexa-decanoyl-ACP + acyl carrier protein + CO2 | cytosol | 2.3.1.41 | L091_RS0102335 and L091_RS0102355 | -
3OAR14M16: 14-methyl-3-oxo-hexa-decanoyl-ACPNADP+ oxidoreductase | 14-methyl-3-oxo-hexa-decanoyl-ACP + H+ + NADPH <=> 14-methyl-3-hydroxy-hexa-decanoyl-ACP + NADP+ | cytosol | 1.1.1.100 | L091_RS0103865 or L091_RS0102345 | -
3HAD14M16: 14-methyl-3-hydroxy-hexa-decanoyl-ACP hydro-lyase | 14-methyl-3-hydroxy-hexa-decanoyl-ACP => 14-methyl-trans-hexa-dec-2-enoyl-ACP + H2O | cytosol | 4.2.1.59 | - | -
EAR14M16x: 14-methyl-trans-hexa-dec-2-enoyl-ACPNAD+ oxidoreductase (A-specific) | 14-methyl-trans-hexa-dec-2-enoyl-ACP + H+ + NADH => 14-methyl-hexa-decanoyl-ACP + NAD+ | cytosol | 1.3.1.9 | L091_RS0121205 | -
EAR10M11x: 10-methyl-trans-undec-2-enoyl-ACPNAD+ oxidoreductase (A-specific) | 10-methyl-trans-undec-2-enoyl-ACP + H+ + NADH => 10-methyl-undecanoyl-ACP + NAD+ | cytosol | 1.3.1.9 | L091_RS0121205 | -
3OAS10M11: 10-methyl-undecanoyl-ACPmalonyl-[acyl-carrier-protein] C-acyltransferase (decarboxylating) | 10-methyl-undecanoyl-ACP + H+ + Malonyl-[acyl-carrier protein] => 12-methyl-3-oxo-tridecanoyl-ACP + acyl carrier protein + CO2 | cytosol | 2.3.1.41 | L091_RS0102355 and L091_RS0102335 | -
3OAR12M13: 12-methyl-3-oxo-tridecanoyl-ACPNADP+ oxidoreductase | 12-methyl-3-oxo-tridecanoyl-ACP + H+ + NADPH <=> 12-methyl-3-hydroxy-tridecanoyl-ACP + NADP+ | cytosol | 1.1.1.100 | L091_RS0103865 or L091_RS0102345 | -
EAR12M13x: 12-methyl-trans-tridec-2-enoyl-ACPNAD+ oxidoreductase (A-specific) | 12-methyl-trans-tridec-2-enoyl-ACP + H+ + NADH => 12-methyl-tridecanoyl-ACP + NAD+ | cytosol | 1.3.1.9 | L091_RS0121205 | -
3OAS12M13: 12-methyl-tridecanoyl-ACPmalonyl-[acyl-carrier-protein] C-acyltransferase (decarboxylating) | 12-methyl-tridecanoyl-ACP + H+ + Malonyl-[acyl-carrier protein] => 14-methyl-3-oxo-pentadecanoyl-ACP + acyl carrier protein + CO2 | cytosol | 2.3.1.41 | L091_RS0102335 and L091_RS0102355 | -
3OAR14M15: 14-methyl-3-oxo-pentadecanoyl-ACPNADP+ oxidoreductase | 14-methyl-3-oxo-pentadecanoyl-ACP + H+ + NADPH <=> 14-methyl-3-hydroxy-pentadecanoyl-ACP + NADP+ | cytosol | 1.1.1.100 | L091_RS0103865 or L091_RS0102345 | -
EAR14M15x: 14-methyl-trans-pentadec-2-enoyl-ACPNAD+ oxidoreductase (A-specific) | 14-methyl-trans-pentadec-2-enoyl-ACP + H+ + NADH => 14-methyl-pentadecanoyl-ACP + NAD+ | cytosol | 1.3.1.9 | L091_RS0121205 | -
EAR4M5x: 4-methyl-trans-pent-2-enoyl-ACPNAD+ oxidoreductase (A-specific) | 4-methyl-trans-pent-2-enoyl-ACP + H+ + NADH => 4-methyl-pentanoyl-ACP + NAD+ | cytosol | 1.3.1.9 | L091_RS0121205 | -
3OAS4M5: 4-methyl-pentanoyl-ACPmalonyl-[acyl-carrier-protein] C-acyltransferase (decarboxylating) | 4-methyl-pentanoyl-ACP + H+ + Malonyl-[acyl-carrier protein] => 6-methyl-3-oxo-heptanoyl-ACP + acyl carrier protein + CO2 | cytosol | 2.3.1.41 | L091_RS0102335 and L091_RS0102355 | -
3OAR6M7: 6-methyl-3-oxo-heptanoyl-ACPNADP+ oxidoreductase | 6-methyl-3-oxo-heptanoyl-ACP + H+ + NADPH <=> 6-methyl-3-hydroxy-heptanoyl-ACP + NADP+ | cytosol | 1.1.1.100 | L091_RS0102345 or L091_RS0103865 | -
EAR6M7x: 6-methyl-trans-hept-2-enoyl-ACPNAD+ oxidoreductase (A-specific) | 6-methyl-trans-hept-2-enoyl-ACP + H+ + NADH => 6-methyl-heptanoyl-ACP + NAD+ | cytosol | 1.3.1.9 | L091_RS0121205 | -
3OAS6M7: 6-methyl-heptanoyl-ACPmalonyl-[acyl-carrier-protein] C-acyltransferase (decarboxylating) | 6-methyl-heptanoyl-ACP + H+ + Malonyl-[acyl-carrier protein] => 8-methyl-3-oxo-nonanoyl-ACP + acyl carrier protein + CO2 | cytosol | 2.3.1.41 | L091_RS0102335 and L091_RS0102355 | -
3OAR8M9: 8-methyl-3-oxo-nonanoyl-ACPNADP+ oxidoreductase | 8-methyl-3-oxo-nonanoyl-ACP + H+ + NADPH <=> 8-methyl-3-hydroxy-nonanoyl-ACP + NADP+ | cytosol | 1.1.1.100 | L091_RS0103865 or L091_RS0102345 | -
EAR8M9x: 8-methyl-trans-non-2-enoyl-ACPNAD+ oxidoreductase (A-specific) | 8-methyl-trans-non-2-enoyl-ACP + H+ + NADH => 8-methyl-nonanoyl-ACP + NAD+ | cytosol | 1.3.1.9 | L091_RS0121205 | -
3OAS8M9: 8-methyl-nonanoyl-ACPmalonyl-[acyl-carrier-protein] C-acyltransferase (decarboxylating) | 8-methyl-nonanoyl-ACP + H+ + Malonyl-[acyl-carrier protein] => 10-methyl-3-oxo-undecanoyl-ACP + acyl carrier protein + CO2 | cytosol | 2.3.1.41 | L091_RS0102335 and L091_RS0102355 | -
3OAR10M11: 10-methyl-3-oxo-undecanoyl-ACPNADP+ oxidoreductase | 10-methyl-3-oxo-undecanoyl-ACP + H+ + NADPH <=> 10-methyl-3-hydroxy-undecanoyl-ACP + NADP+ | cytosol | 1.1.1.100 | L091_RS0102345 or L091_RS0103865 | -
ECOAH12: 3-hydroxyacyl-CoA dehydratase (3-hydroxyisobutyryl-CoA) | 2-Methylprop-2-enoyl-CoA + H2O => (S)-3-Hydroxyisobutyryl-CoA | cytosol | 4.2.1.17 | L091_RS0115875 or L091_RS0105905 | -
ECOAH9: 2-Methylprop-2-enoyl-CoA (2-Methylbut-2-enoyl-CoA) | 2-methylcrotonoyl-CoA(4-) + H2O <=> (2S,3S)-3-hydroxy-2-methylbutanoyl-CoA(4-) | cytosol | 4.2.1.17 | L091_RS0115875 or L091_RS0105905 | -
HACD9: 3-hydroxyacyl-CoA dehydrogenase (2-Methylacetoacetyl-CoA) | (2S,3S)-3-hydroxy-2-methylbutanoyl-CoA(4-) + NAD+ <=> 2-methylacetoacetyl-CoA(4-) + H+ + NADH | cytosol | 1.1.1.35 | (unknown gene and (L091_RS0115875 or L091_RS0105905)) or (L091_RS0115875 or L091_RS0105905) | -
FACOAL140i: Fatty-Acid- Coenzyme A Ligase (Tetradecanoate) | ATP + CoA + tetradecanoate (n-C14:0) => AMP + Diphosphate + Tetradecanoyl-CoA (n-C14:0CoA) | cytosol | 6.2.1.3 | WP_000758418.1 or L091_RS0112815 | -
FACOAL160i: C160 Fatty Acid Activation | ATP + CoA + Hexadecanoate (n-C16:0) => AMP + Palmitoyl-CoA (n-C16:0CoA) + Diphosphate | cytosol | 6.2.1.3 | WP_000758418.1 or L091_RS0112815 | -
FACOAL161: Fatty-Acid- Coenzyme A Ligase (Hexadecenoate) | ATP + CoA + Hexadecenoate (n-C16:1) <=> AMP + Hexadecenoyl-CoA (n-C16:1CoA) + Diphosphate | cytosol | - | L091_RS0112815 or WP_000758418.1 | -
FACOAL180i: C180 Fatty Acid Activation | ATP + CoA + octadecanoate (n-C18:0) => AMP + Diphosphate + Stearoyl-CoA (n-C18:0CoA) | cytosol | 6.2.1.3 | L091_RS0112815 or WP_000758418.1 | -
FACOAL181i: C181 Fatty Acid Activation | ATP + CoA + octadecenoate (n-C18:1) => AMP + Octadecenoyl-CoA (n-C18:1CoA) + Diphosphate | cytosol | 6.2.1.3 | L091_RS0112815 or WP_000758418.1 | -
FACOALAI15: fatty-acid--CoA ligase (ANTEISO15) | ATP + CoA + Fatty acid (Anteiso-C15:0) <=> fa4coa,Anteiso-C15:0 CoA Anteisopentadecanoyl-CoA + AMP + Diphosphate | cytosol | 6.2.1.3 | WP_000758418.1 or L091_RS0112815 | -
FACOALAI17: fatty-acid--CoA ligase (ANTEISO17) | ATP + CoA + Fatty acid (Anteiso-C17:0) <=> fa12coa,Anteiso-C17:0 CoA Anteisoheptadecanoyl-CoA + AMP + Diphosphate | cytosol | 6.2.1.3 | L091_RS0112815 or WP_000758418.1 | -
FACOALI14: fatty-acid--CoA ligase (ISO14) | ATP + CoA + Fatty acid (Iso-C14:0) <=> AMP + fa1coa,Iso-C14:0 CoA Isotetradecanoyl-CoA + Diphosphate | cytosol | 6.2.1.3 | L091_RS0112815 or WP_000758418.1 | -
FACOALI15: fatty-acid--CoA ligase (ISO15) | ATP + CoA + Fatty acid (Iso-C15:0) <=> AMP + fa3coa,Iso-C15:0 CoA Isopentadecanoyl-CoA + Diphosphate | cytosol | 6.2.1.3 | L091_RS0112815 or WP_000758418.1 | -
FACOALI16: fatty-acid--CoA ligase (ISO16) | ATP + CoA + Fatty acid (iso-C16:0) <=> AMP + fa6coa,Iso-C16:0 CoA Isohexadecanoyl-CoA + Diphosphate | cytosol | 6.2.1.3 | L091_RS0112815 or WP_000758418.1 | -
FACOALI17: fatty-acid--CoA ligase (ISO17) | ATP + CoA + Fatty acid (Iso-C17:0) <=> AMP + fa11coa, Iso-C17:0 CoA Isoheptadecanoyl-CoA + Diphosphate | cytosol | 6.2.1.3 | WP_000758418.1 or L091_RS0112815 | -
HACD1: 3-hydroxyacyl-CoA dehydrogenase (acetoacetyl-CoA) | Acetoacetyl-CoA + H+ + NADH <=> (S)-3-hydroxybutanoyl-CoA(4-) + NAD+ | cytosol | 1.1.1.35 | ((L091_RS0105905 or L091_RS0115875) and unknown gene) or (L091_RS0115875 or L091_RS0105905) | -
ECOAH1: 3-hydroxyacyl-CoA dehydratase (3-hydroxybutanoyl-CoA) | (S)-3-hydroxybutanoyl-CoA(4-) <=> crotonoyl-CoA(4-) + H2O | cytosol | 4.2.1.17 | L091_RS0105905 or L091_RS0115875 | -
HACD2: 3-hydroxyacyl-CoA dehydrogenase (3-oxohexanoyl-CoA) | 3-Oxohexanoyl-CoA + H+ + NADH <=> (S)-3-Hydroxyhexanoyl-CoA + NAD+ | cytosol | 1.1.1.35 | (unknown gene and (L091_RS0105905 or L091_RS0115875)) or (L091_RS0105905 or L091_RS0115875) | -
HACD3: 3-hydroxyacyl-CoA dehydrogenase (3-oxooctanoyl-CoA) | 3-Oxooctanoyl-CoA + H+ + NADH <=> (S)-3-Hydroxyoctanoyl-CoA + NAD+ | cytosol | 1.1.1.35 | ((L091_RS0115875 or L091_RS0105905) and unknown gene) or (L091_RS0105905 or L091_RS0115875) | -
ECOAH3: 3-hydroxyacyl-CoA dehydratase (3-hydroxyoctanoyl-CoA) | (S)-3-Hydroxyoctanoyl-CoA <=> H2O + trans-Oct-2-enoyl-CoA | cytosol | 4.2.1.17 | L091_RS0105905 or L091_RS0115875 | -
HACD4: 3-hydroxyacyl-CoA dehydrogenase (3-oxodecanoyl-CoA) | 3-Oxodecanoyl-CoA + H+ + NADH <=> (S)-3-Hydroxydecanoyl-CoA + NAD+ | cytosol | 1.1.1.35 | (unknown gene and (L091_RS0115875 or L091_RS0105905)) or (L091_RS0105905 or L091_RS0115875) | -
ECOAH4: 3-hydroxyacyl-CoA dehydratase (3-hydroxydecanoyl-CoA) | (S)-3-Hydroxydecanoyl-CoA <=> trans-Dec-2-enoyl-CoA + H2O | cytosol | 4.2.1.17 | L091_RS0105905 or L091_RS0115875 | -
HACD5: 3-hydroxyacyl-CoA dehydrogenase (3-oxododecanoyl-CoA) | 3-Oxododecanoyl-CoA + H+ + NADH <=> (S)-3-Hydroxydodecanoyl-CoA + NAD+ | cytosol | 1.1.1.35 | ((L091_RS0105905 or L091_RS0115875) and unknown gene) or (L091_RS0115875 or L091_RS0105905) | -
ECOAH5: 3-hydroxyacyl-CoA dehydratase (3-hydroxydodecanoyl-CoA) | (S)-3-Hydroxydodecanoyl-CoA <=> trans-Dodec-2-enoyl-CoA + H2O | cytosol | 4.2.1.17 | L091_RS0105905 or L091_RS0115875 | -
HACD6: 3-hydroxyacyl-CoA dehydrogenase (3-oxotetradecanoyl-CoA) | 3-Oxotetradecanoyl-CoA + H+ + NADH <=> (S)-3-Hydroxytetradecanoyl-CoA + NAD+ | cytosol | 1.1.1.35 | ((L091_RS0105905 or L091_RS0115875) and unknown gene) or (L091_RS0105905 or L091_RS0115875) | -
ECOAH6: 3-hydroxyacyl-CoA dehydratase (3-hydroxytetradecanoyl-CoA) | (S)-3-Hydroxytetradecanoyl-CoA <=> H2O + trans-Tetradec-2-enoyl-CoA | cytosol | 4.2.1.17 | L091_RS0115875 or L091_RS0105905 | -
HACD7: 3-hydroxyacyl-CoA dehydrogenase (3-oxohexadecanoyl-CoA) | 3-oxopalmitoyl-CoA(4-) + H+ + NADH <=> (S)-3-Hydroxyhexadecanoyl-CoA + NAD+ | cytosol | 1.1.1.35 | (unknown gene and (L091_RS0115875 or L091_RS0105905)) or (L091_RS0115875 or L091_RS0105905) | -
ECOAH7: 3-hydroxyacyl-CoA dehydratase (3-hydroxyhexadecanoyl-CoA) | (S)-3-Hydroxyhexadecanoyl-CoA <=> H2O + trans-Hexadec-2-enoyl-CoA | cytosol | 4.2.1.17 | L091_RS0115875 or L091_RS0105905 | -
HADPCOADH3: 3-hydroxyadipyl-CoA dehydrogenase (NADH) | (3S)-3-Hydroxyadipyl-CoA + NAD+ => H+ + NADH + 3-Oxoadipyl-CoA | cytosol | 1.1.1.35 | (unknown gene and (L091_RS0115875 or L091_RS0105905)) or (L091_RS0105905 or L091_RS0115875) | -
KAS14: beta-ketoacyl-ACP synthase | Acetyl-ACP + H+ + Malonyl-[acyl-carrier protein] => acyl carrier protein + Acetoacetyl-ACP + CO2 | cytosol | 2.3.1.41 | (L091_RS0102355 and L091_RS0102335) or L091_RS0105955 | -
3OAR40: 3-oxoacyl-[acyl-carrier-protein] reductase (n-C4:0) | Acetoacetyl-ACP + H+ + NADPH <=> (3R)-3-Hydroxyacyl-[acyl-carrier protein] + NADP+ | cytosol | 1.1.1.100 | L091_RS0102345 or L091_RS0103865 | -
3HAD40: 3-hydroxyacyl-[acyl-carrier-protein] dehydratase (n-C4:0) | (3R)-3-Hydroxyacyl-[acyl-carrier protein] => But-2-enoyl-[acyl-carrier protein] + H2O | cytosol | 4.2.1.59 | - | -
EAR40x: enoyl-[acyl-carrier-protein] reductase (NADH) (n-C4:0) | But-2-enoyl-[acyl-carrier protein] + H+ + NADH => Butyryl-ACP (n-C4:0ACP) + NAD+ | cytosol | 1.3.1.9 | L091_RS0121205 | -
3OAS60: 3-oxoacyl-[acyl-carrier-protein] synthase (n-C6:0) | Butyryl-ACP (n-C4:0ACP) + H+ + Malonyl-[acyl-carrier protein] => 3-Oxohexanoyl-[acyl-carrier protein] + acyl carrier protein + CO2 | cytosol | 2.3.1.41 | (L091_RS0102335 and L091_RS0102355) or L091_RS0105955 | -
3OAR60: 3-oxoacyl-[acyl-carrier-protein] reductase (n-C6:0) | 3-Oxohexanoyl-[acyl-carrier protein] + H+ + NADPH <=> (R)-3-Hydroxyhexanoyl-[acyl-carrier protein] + NADP+ | cytosol | 1.1.1.100 | L091_RS0102345 or L091_RS0103865 | -
3HAD60: 3-hydroxyacyl-[acyl-carrier-protein] dehydratase (n-C6:0) | (R)-3-Hydroxyhexanoyl-[acyl-carrier protein] => H2O + trans-Hex-2-enoyl-[acyl-carrier protein] | cytosol | 4.2.1.59 | - | -
EAR60x: enoyl-[acyl-carrier-protein] reductase (NADH) (n-C6:0) | H+ + NADH + trans-Hex-2-enoyl-[acyl-carrier protein] => Hexanoyl-ACP (n-C6:0ACP) + NAD+ | cytosol | 1.3.1.9 | L091_RS0121205 | -
3OAS80: 3-oxoacyl-[acyl-carrier-protein] synthase (n-C8:0) | H+ + Hexanoyl-ACP (n-C6:0ACP) + Malonyl-[acyl-carrier protein] => 3-Oxooctanoyl-[acyl-carrier protein] + acyl carrier protein + CO2 | cytosol | 2.3.1.41 | (L091_RS0102335 and L091_RS0102355) or L091_RS0105955 | -
3OAR80: 3-oxoacyl-[acyl-carrier-protein] reductase (n-C8:0) | 3-Oxooctanoyl-[acyl-carrier protein] + H+ + NADPH <=> (R)-3-Hydroxyoctanoyl-[acyl-carrier protein] + NADP+ | cytosol | 1.1.1.100 | L091_RS0102345 or L091_RS0103865 | -
3HAD80: 3-hydroxyacyl-[acyl-carrier-protein] dehydratase (n-C8:0) | (R)-3-Hydroxyoctanoyl-[acyl-carrier protein] => H2O + trans-Oct-2-enoyl-[acyl-carrier protein] | cytosol | 4.2.1.59 | - | -
EAR80x: enoyl-[acyl-carrier-protein] reductase (NADH) (n-C8:0) | H+ + NADH + trans-Oct-2-enoyl-[acyl-carrier protein] => NAD+ + Octanoyl-ACP (n-C8:0ACP) | cytosol | 1.3.1.9 | L091_RS0121205 | -
3OAS100: 3-oxoacyl-[acyl-carrier-protein] synthase (n-C10:0) | H+ + Malonyl-[acyl-carrier protein] + Octanoyl-ACP (n-C8:0ACP) => 3-Oxodecanoyl-[acyl-carrier protein] + acyl carrier protein + CO2 | cytosol | 2.3.1.41 | (L091_RS0102335 and L091_RS0102355) or L091_RS0105955 | -
3OAR100: 3-oxoacyl-[acyl-carrier-protein] reductase (n-C10:0) | 3-Oxodecanoyl-[acyl-carrier protein] + H+ + NADPH <=> (R)-3-Hydroxydecanoyl-[acyl-carrier protein] + NADP+ | cytosol | 1.1.1.100 | L091_RS0102345 or L091_RS0103865 | -
3HAD100: 3-hydroxyacyl-[acyl-carrier-protein] dehydratase (n-C10:0) | (R)-3-Hydroxydecanoyl-[acyl-carrier protein] => H2O + trans-Dec-2-enoyl-[acyl-carrier protein] | cytosol | 4.2.1.59 | - | -
EAR100x: enoyl-[acyl-carrier-protein] reductase (NADH) (n-C10:0) | H+ + NADH + trans-Dec-2-enoyl-[acyl-carrier protein] => Decanoyl-ACP (n-C10:0ACP) + NAD+ | cytosol | 1.3.1.9 | L091_RS0121205 | -
3OAS120: 3-oxoacyl-[acyl-carrier-protein] synthase (n-C12:0) | Decanoyl-ACP (n-C10:0ACP) + H+ + Malonyl-[acyl-carrier protein] => 3-Oxododecanoyl-[acyl-carrier protein] + acyl carrier protein + CO2 | cytosol | 2.3.1.41 | (L091_RS0102355 and L091_RS0102335) or L091_RS0105955 | -
3OAR120: 3-oxoacyl-[acyl-carrier-protein] reductase (n-C12:0) | 3-Oxododecanoyl-[acyl-carrier protein] + H+ + NADPH <=> (R)-3-Hydroxydodecanoyl-[acyl-carrier protein] + NADP+ | cytosol | 1.1.1.100 | L091_RS0102345 or L091_RS0103865 | -
3HAD120: 3-hydroxyacyl-[acyl-carrier-protein] dehydratase (n-C12:0) | (R)-3-Hydroxydodecanoyl-[acyl-carrier protein] => H2O + trans-Dodec-2-enoyl-[acyl-carrier protein] | cytosol | 4.2.1.59 | - | -
EAR120x: enoyl-[acyl-carrier-protein] reductase (NADH) (n-C12:0) | H+ + NADH + trans-Dodec-2-enoyl-[acyl-carrier protein] => Dodecanoyl-ACP (n-C12:0ACP) + NAD+ | cytosol | 1.3.1.9 | L091_RS0121205 | -
3OAS140: 3-oxoacyl-[acyl-carrier-protein] synthase (n-C14:0) | Dodecanoyl-ACP (n-C12:0ACP) + H+ + Malonyl-[acyl-carrier protein] => 3-Oxotetradecanoyl-[acyl-carrier protein] + acyl carrier protein + CO2 | cytosol | 2.3.1.41 | (L091_RS0102355 and L091_RS0102335) or L091_RS0105955 | -
3OAR140: 3-oxoacyl-[acyl-carrier-protein] reductase (n-C14:0) | 3-Oxotetradecanoyl-[acyl-carrier protein] + H+ + NADPH <=> (R)-3-Hydroxytetradecanoyl-[acyl-carrier protein] + NADP+ | cytosol | 1.1.1.100 | L091_RS0102345 or L091_RS0103865 | -
3HAD140: 3-hydroxyacyl-[acyl-carrier-protein] dehydratase (n-C14:0) | (R)-3-Hydroxytetradecanoyl-[acyl-carrier protein] => H2O + trans-Tetradec-2-enoyl-[acyl-carrier protein] | cytosol | 4.2.1.59 | - | -
EAR140x: enoyl-[acyl-carrier-protein] reductase (NADH) (n-C14:0) | H+ + NADH + trans-Tetradec-2-enoyl-[acyl-carrier protein] => Myristoyl-ACP (n-C14:0ACP) + NAD+ | cytosol | 1.3.1.9 | L091_RS0121205 | -
3OAS160: 3-oxoacyl-[acyl-carrier-protein] synthase (n-C16:0) | H+ + Malonyl-[acyl-carrier protein] + Myristoyl-ACP (n-C14:0ACP) => 3-Oxohexadecanoyl-[acyl-carrier protein] + acyl carrier protein + CO2 | cytosol | 2.3.1.41 | (L091_RS0102335 and L091_RS0102355) or L091_RS0105955 | -
3OAR160: 3-oxoacyl-[acyl-carrier-protein] reductase (n-C16:0) | 3-Oxohexadecanoyl-[acyl-carrier protein] + H+ + NADPH <=> R-3-hydroxypalmitoyl-[acyl-carrier protein] + NADP+ | cytosol | 1.1.1.100 | L091_RS0103865 or L091_RS0102345 | -
3HAD160: 3-hydroxyacyl-[acyl-carrier-protein] dehydratase (n-C16:0) | R-3-hydroxypalmitoyl-[acyl-carrier protein] => H2O + trans-Hexadec-2-enoyl-[acyl-carrier protein] | cytosol | 4.2.1.59 | - | -
EAR160x: enoyl-[acyl-carrier-protein] reductase (NADH) (n-C16:0) | H+ + NADH + trans-Hexadec-2-enoyl-[acyl-carrier protein] => NAD+ + Palmitoyl-ACP (n-C16:0ACP) | cytosol | 1.3.1.9 | L091_RS0121205 | -
3OAS180: 3-oxoacyl-[acyl-carrier-protein] synthase (n-C18:0) | H+ + Malonyl-[acyl-carrier protein] + Palmitoyl-ACP (n-C16:0ACP) => 3-Oxooctadecanoyl-[acyl-carrier protein] + acyl carrier protein + CO2 | cytosol | 2.3.1.41 | L091_RS0102355 and L091_RS0102335 | -
3OAR180: 3-oxoacyl-[acyl-carrier-protein] reductase (n-C18:0) | 3-Oxooctadecanoyl-[acyl-carrier protein] + H+ + NADPH <=> (R)-3-Hydroxyoctadecanoyl-[acyl-carrier protein] + NADP+ | cytosol | 1.1.1.100 | L091_RS0103865 or L091_RS0102345 | -
3HAD180: 3-hydroxyacyl-[acyl-carrier-protein] dehydratase (n-C18:0) | (R)-3-Hydroxyoctadecanoyl-[acyl-carrier protein] => H2O + trans-octadec-2-enoyl-[acyl-carrier protein] | cytosol | 4.2.1.59 | - | -
EAR180x: enoyl-[acyl-carrier-protein] reductase (NADH) (n-C18:0) | H+ + NADH + trans-octadec-2-enoyl-[acyl-carrier protein] => NAD+ + Octadecanoyl-ACP (n-C18:0ACP) | cytosol | 1.3.1.9 | L091_RS0121205 | -
RE0578C: Palmitoyl Coenzyme A Hydrolase | docosanoylcoa + H2O <=> CoA + Behenic acid + H+ | cytosol | - | L091_RS0113140 or WP_000425488.1 | -
RE0579C: Palmitoyl Coenzyme A Hydrolase | H2O + tetracosanoyl-CoA (n-C24:0CoA) <=> CoA + H+ + lignocerate | cytosol | 3.1.2.2 | WP_000425488.1 or L091_RS0113140 | -
RE3237C: RE3237 | H2O + nervonyl coenzyme A <=> CoA + H+ + nervonate | cytosol | - | WP_000425488.1 or L091_RS0113140 | -
RE3238C: RE3238 | 11-cis-eicosenoyl-CoA + H2O <=> Eicosenoic acid + CoA + H+ | cytosol | - | WP_000425488.1 or L091_RS0113140 | -
RE3239C: RE3239 | cis-13-docosenoyl-CoA + H2O <=> CoA + docosenoic acid (C22:1) + H+ | cytosol | - | L091_RS0113140 or WP_000425488.1 | -

Genes: L091_RS0102345, L091_RS0103865, L091_RS0102335, L091_RS0102355, L091_RS0105955, L091_RS0121205, L091_RS0105905, L091_RS0115875, WP_000758418.1, L091_RS0112815, L091_RS0113140, WP_000425488.1